One subsystem of iJN678_acetate (SBGlab/PROMICON), a genome-scale metabolic model of an organism or community that the file does not name: 45 reactions and 10 genes.
The model file names no subsystems; reactions are grouped by the subsystem or pathway that their identifiers have in BiGG, VMH, KEGG or MetaCyc, so a group may be only a fragment of its pathway.

- D-Glucose [extracellular space] <=> D-Glucose [periplasm]. Glucose transport via diffusion (extracellular to periplasm), no gene assigned.
- D-Fructose [extracellular space] <=> D-Fructose [periplasm]. D-fructose transport via diffusion (extracellular to periplasm), no gene assigned.
- L-Glutamate [extracellular space] <=> L-Glutamate [periplasm]. L-glutamate transport via diffusion (extracellular to periplasm), no gene assigned.
- CO2 [extracellular space] <=> CO2 [periplasm]. CO2 transport via diffusion (extracellular to periplasm), no gene assigned.
- L-Alanine [extracellular space] <=> L-Alanine [periplasm]. L-alanine transport via diffusion (extracellular to periplasm), no gene assigned.
- L-Arginine [extracellular space] <=> L-Arginine [periplasm]. L-arginine transport via diffusion (extracellular to periplasm), no gene assigned.
- Glycine [extracellular space] <=> Glycine [periplasm]. Glycine transport via diffusion (extracellular to periplasm), no gene assigned.
- L-Glutamine [extracellular space] <=> L-Glutamine [periplasm]. L-glutamine transport via diffusion (extracellular to periplasm), no gene assigned.
- L-Histidine [extracellular space] <=> L-Histidine [periplasm]. L-histidine transport via diffusion (extracellular to periplasm), no gene assigned.
- L-Leucine [extracellular space] <=> L-Leucine [periplasm]. L-leucine transport via diffusion (extracellular to periplasm), no gene assigned.
- L-Lysine [extracellular space] <=> L-Lysine [periplasm]. L-lysine transport via diffusion (extracellular to periplasm), no gene assigned.
- L-Proline [extracellular space] <=> L-Proline [periplasm]. L-proline transport via diffusion (extracellular to periplasm), no gene assigned.
- L-Serine [extracellular space] <=> L-Serine [periplasm]. L-serine transport via diffusion (extracellular to periplasm), no gene assigned.
- Nitrate [extracellular space] <=> Nitrate [periplasm]. Nitrate transport via diffusion (extracellular to periplasm), no gene assigned.
- Urea [extracellular space] <=> Urea [periplasm]. Urea transport via diffusion (extracellular to periplasm), no gene assigned.
- Ammonium [extracellular space] <=> Ammonium [periplasm]. Ammonia transport via diffusion (extracellular to periplasm), no gene assigned.
- Potassium [extracellular space] <=> Potassium [periplasm]. Potassium transport via diffusion (extracellular to periplasm), no gene assigned.
- Sulfate [extracellular space] <=> Sulfate [periplasm]. Sulfate transport via diffusion (extracellular to periplasm), encoded by SGL_RS15380.
- Phosphate [extracellular space] <=> Phosphate [periplasm]. Phosphate transport via diffusion (extracellular to periplasm), no gene assigned.
- Molybdate [extracellular space] <=> Molybdate [periplasm]. Molybdate transport via diffusion (extracellular to periplasm), no gene assigned.
- Iron (Fe3+) [extracellular space] <=> Iron (Fe3+) [periplasm]. Iron (III) transport via diffusion (extracellular to periplasm), no gene assigned.
- Fe2+ [extracellular space] <=> Fe2+ [periplasm]. Iron (II) transport via diffusion (extracellular to periplasm), encoded by SGL_RS05125.
- Sodium [extracellular space] <=> Sodium [periplasm]. Sodium transport via diffusion (extracellular to periplasm), no gene assigned.
- Manganese [extracellular space] <=> Manganese [periplasm]. Manganese (Mn+2) transport via diffusion (extracellular to periplasm), no gene assigned.
- Magnesium [extracellular space] <=> Magnesium [periplasm]. Magnesium (Mg+2) transport via diffusion (extracellular to periplasm), encoded by SGL_RS16695 or SGL_RS16275.
- O2 [extracellular space] <=> O2 [periplasm]. Oxygen transport via diffusion (extracellular to periplasm), no gene assigned.
- H2O [extracellular space] <=> H2O [periplasm]. H2O transport via diffusion (extracellular to periplasm), no gene assigned.
- Putrescine [extracellular space] <=> Putrescine [periplasm]. Putrescine transport via diffusion (extracellular to periplasm), no gene assigned.
- Spermidine [extracellular space] <=> Spermidine [periplasm]. Spermidine transport via diffusion (extracellular to periplasm), no gene assigned.
- Copper [extracellular space] <=> Copper [periplasm]. Copper (Cu+2) transport via diffusion (extracellular to periplasm), no gene assigned.
- Zinc [extracellular space] <=> Zinc [periplasm]. Zinc (Zn+2) transport via diffusion (extracellular to periplasm), no gene assigned.
- Co2+ [extracellular space] <=> Co2+ [periplasm]. Cobalt (Co+2) transport via diffusion (extracellular to periplasm), no gene assigned.
- Nickel [extracellular space] <=> Nickel [periplasm]. Nickel transport via diffusion (extracellular to periplasm), no gene assigned.
- Calcium [extracellular space] <=> Calcium [periplasm]. Calcium (Ca+2) transport via diffusion (extracellular to periplasm) (EC 3.6.3.8), encoded by SGL_RS10015.
- Acetate [extracellular space] <=> Acetate [periplasm]. Acetate transport via diffusion (extracellular to periplasm), no gene assigned.
- Cyanate [extracellular space] <=> Cyanate [periplasm]. Cyanate transport via diffusion (extracellular to periplasm), no gene assigned.
- Citrate [extracellular space] <=> Citrate [periplasm]. Citrate transport via diffusion (extracellular to periplasm), no gene assigned.
- Hydrogen [extracellular space] <=> Hydrogen [periplasm]. Hydrogen transport via diffusion (extracellular to periplasm), encoded by SGL_RS09760 and SGL_RS09755 and SGL_RS09745 and SGL_RS09740 and SGL_RS09725.
- L-Malate [extracellular space] <=> L-Malate [periplasm]. Malate transport via diffusion (extracellular to periplasm), no gene assigned.
- 2-Oxoglutarate [extracellular space] <=> 2-Oxoglutarate [periplasm]. Alpha-ketoglutarate transport via diffusion (extracellular to periplasm), no gene assigned.
- Succinate [extracellular space] <=> Succinate [periplasm]. Succinate transport via diffusion (extracellular to periplasm), no gene assigned.
- Pyruvate [extracellular space] <=> Pyruvate [periplasm]. Pyruvate transport via diffusion (extracellular to periplasm), no gene assigned.
- Fumarate [extracellular space] <=> Fumarate [periplasm]. Fumarate transport via diffusion (extracellular to periplasm), no gene assigned.
- H+ [extracellular space] <=> H+ [periplasm]. Proton transport via diffusion (extracellular to periplasm), no gene assigned.
- Sucrose [extracellular space] <=> Sucrose [periplasm]. Sucrose transport transport via diffusion (extracellular to periplasm), no gene assigned.

Subsystem: Transport, Outer Membrane Porin